gapseq_com (YunliEricHsieh/IMIC): Reactions with no subsystem (part 9 of 102)
Organism: an organism or community that the file does not name
28846 reactions and 7829 genes.

- MNXM1 + MNXM738702 + MNXM732881 -> MNXM5 + MNXM1118 in the cytosol_2. MNXR147597_c2_r, encoded by HLX44_RS13435.
- 2 MNXM1 + MNXM738702 + MNXM735208 -> H2O + MNXM5 + MNXM479 in the cytosol_2. MNXR95016_c2_r, no gene assigned.
- MNXM1 + MNXM1927 -> H2O + MNXM1105120 in the cytosol_2. MNXR188133_c2_r, encoded by HLX44_RS21150.
- H2O + MNXM1105120 -> MNXM1 + MNXM1927 in the cytosol_2. MNXR188133_c2, encoded by HLX44_RS12665.
- 2 MNXM1 + MNXM738702 + MNXM268 -> H2O + MNXM5 + MNXM741240 in the cytosol_2. MNXR148007_c2_r, no gene assigned.
- 2 MNXM1 + MNXM738702 + MNXM645 -> H2O + MNXM5 + MNXM1401 in the cytosol_2. MNXR94839_c2_r, encoded by HLX44_RS01260.
- MNXM1 + MNXM738702 + MNXM732894 -> MNXM5 + MNXM169484 in the cytosol_2. MNXR148251_c2_r, encoded by HLX44_RS15160 and HLX44_RS15155.
- MNXM1 + MNXM1104661 -> MNXM1103969 in the cytosol_2. MNXR190888_c2_r, encoded by HLX44_RS15390.
- MNXM1103969 -> MNXM1 + MNXM1104661 in the cytosol_2. MNXR190888_c2, encoded by HLX44_RS01140.
- H2O + MNXM1104661 -> MNXM1104711 in the cytosol_2. MNXR153439_c2_r, encoded by HLX44_RS21040.
- MNXM8 + MNXM1104711 -> MNXM1 + MNXM10 + MNXM1104695 in the cytosol_2. MNXR188205_c2, encoded by HLX44_RS06395.
- MNXM727276 + MNXM1104695 -> MNXM1104266 + MNXM1092836 in the cytosol_2. MNXR190103_c2_r, encoded by HLX44_RS15390.
- MNXM1104266 + MNXM124 -> MNXM1 + MNXM727276 + MNXM1679 in the cytosol_2. MNXR188858_c2, encoded by HLX44_RS04150 or HLX44_RS04220 or HLX44_RS09055 or HLX44_RS14605 or HLX44_RS14965 or HLX44_RS19720.
- MNXM1 + H2O + MNXM1104459 -> MNXM1104561 in the cytosol_2. MNXR190216_c2_r, encoded by HLX44_RS21040.
- MNXM1104561 -> MNXM1 + H2O + MNXM1104459 in the cytosol_2. MNXR190216_c2, no gene assigned.
- MNXM1 + MNXM1104266 + MNXM1104459 -> MNXM727276 + MNXM738151 in the cytosol_2. MNXR111674_c2_r, encoded by HLX44_RS06230.
- MNXM727276 + MNXM738151 -> MNXM1 + MNXM1104266 + MNXM1104459 in the cytosol_2. MNXR111674_c2, encoded by HLX44_RS03785 or HLX44_RS13355.
- MNXM1104266 + MNXM408 -> MNXM1 + MNXM727276 + MNXM600 in the cytosol_2. MNXR190922_c2, encoded by HLX44_RS00445 or HLX44_RS05085 or HLX44_RS04540 or HLX44_RS14085 or HLX44_RS16870 or HLX44_RS19465 or HLX44_RS21550 or HLX44_RS22855.
- MNXM1 + MNXM738702 + MNXM733010 -> 2 H2O + MNXM5 + MNXM848 in the cytosol_2. MNXR105368_c2_r, encoded by (HLX44_RS05320 or HLX44_RS15130) and HLX44_RS09970 and HLX44_RS15135.
- 2 MNXM1 + MNXM738702 + MNXM3473 -> H2O + MNXM5 + MNXM1633 in the cytosol_2. MNXR94841_c2_r, encoded by HLX44_RS17250.
- 2 MNXM1 + MNXM738702 + MNXM3287 -> H2O + MNXM5 + MNXM4183 in the cytosol_2. MNXR105380_c2_r, encoded by HLX44_RS01285.
- 2 MNXM1 + MNXM738702 + MNXM730643 -> H2O + MNXM5 + MNXM730543 in the cytosol_2. MNXR94929_c2_r, encoded by HLX44_RS00445 or HLX44_RS05085 or HLX44_RS04540 or HLX44_RS14085 or HLX44_RS14805 or HLX44_RS16870 or HLX44_RS19465 or HLX44_RS21550 or HLX44_RS22855.
- MNXM1 + MNXM39 + MNXM166598 -> H2O + MNXM5015 in the cytosol_2. MNXR143543_c2_r, encoded by HLX44_RS15140.
- H2O + MNXM5015 -> MNXM1 + MNXM39 + MNXM166598 in the cytosol_2. MNXR143543_c2, encoded by HLX44_RS01285.
- MNXM1 + MNXM26 + MNXM731932 -> MNXM732923 + MNXM731457 in the cytosol_2. MNXR134492_c2_r, encoded by HLX44_RS06730.
- MNXM732923 + MNXM731457 -> MNXM1 + MNXM26 + MNXM731932 in the cytosol_2. MNXR134492_c2, encoded by HLX44_RS15140.
- MNXM1 + MNXM39 + MNXM1102965 -> H2O + MNXM1103590 in the cytosol_2. MNXR189541_c2_r, encoded by HLX44_RS16820.
- H2O + MNXM1103590 -> MNXM1 + MNXM39 + MNXM1102965 in the cytosol_2. MNXR189541_c2, encoded by HLX44_RS04945.
- MNXM1102965 -> MNXM4269 in the cytosol_2. MNXR189060_c2, encoded by HLX44_RS02040 or HLX44_RS04635 or HLX44_RS11260 or HLX44_RS11395 or HLX44_RS11525.
- MNXM4269 -> H2O + MNXM397 in the cytosol_2. MNXR105370_c2, encoded by HLX44_RS06395 or HLX44_RS13930.
- 3 H2O + MNXM397 -> 2 MNXM1 + 3 MNXM9 + MNXM730301 in the cytosol_2. MNXR151843_c2, encoded by HLX44_RS06400 and HLX44_RS13935.
- 2 MNXM1 + MNXM738702 + MNXM2800 -> H2O + MNXM5 + MNXM831 in the cytosol_2. MNXR109317_c2_r, encoded by HLX44_RS00445 or HLX44_RS05085 or HLX44_RS16870 or HLX44_RS21550 or HLX44_RS22855.
- MNXM1 + MNXM738702 + MNXM831 -> MNXM5 + MNXM1994 in the cytosol_2. MNXR109407_c2_r, encoded by HLX44_RS09755.
- 5 MNXM1 + MNXM9 + MNXM40333 + MNXM741311 -> H2O + MNXM3 + MNXM726058 + MNXM90960 in the cytosol_2. MNXR151668_c2_r, encoded by HLX44_RS06400 and HLX44_RS13935.
- MNXM3 + MNXM735687 -> MNXM145 + MNXM1 + MNXM40333 in the cytosol_2. MNXR146238_c2, encoded by HLX44_RS08065.
- MNXM145 -> MNXM1104056 in the cytosol_2. MNXR189850_c2_r, encoded by HLX44_RS10875.
- MNXM1104056 + MNXM1108350 -> MNXM256 + MNXM733314 in the cytosol_2. MNXR143595_c2_r, encoded by HLX44_RS06180.
- MNXM1101474 + MNXM733314 -> MNXM1 + MNXM1102128 + MNXM507505 in the cytosol_2. MNXR189046_c2, encoded by HLX44_RS15625.
- 2 MNXM1 + MNXM738702 + MNXM3331 -> H2O + MNXM5 + MNXM4077 in the cytosol_2. MNXR109459_c2_r, encoded by HLX44_RS11810.
- 2 MNXM1 + MNXM738702 + MNXM6362 -> H2O + MNXM5 + MNXM6361 in the cytosol_2. MNXR109745_c2_r, encoded by HLX44_RS01055 or HLX44_RS03945 or HLX44_RS14005 or HLX44_RS18600 or HLX44_RS19790.
- 2 MNXM1 + MNXM738702 + MNXM4661 -> H2O + MNXM5 + MNXM4040 in the cytosol_2. MNXR109746_c2_r, encoded by HLX44_RS01270.
- MNXM1 + MNXM738702 + MNXM622 -> MNXM5 + MNXM730435 in the cytosol_2. MNXR153413_c2_r, encoded by HLX44_RS01270.
- MNXM1 + MNXM738702 + MNXM936 -> MNXM5 + MNXM582 in the cytosol_2. MNXR109861_c2_r, encoded by HLX44_RS05830 or HLX44_RS19160.
- MNXM3 + MNXM582 -> MNXM40333 + MNXM1218 in the cytosol_2. MNXR94789_c2, encoded by HLX44_RS15265 or HLX44_RS15380.
- MNXM40333 + MNXM436 -> MNXM1 + MNXM3 + MNXM736654 in the cytosol_2. MNXR153326_c2_r, encoded by HLX44_RS10700.
- MNXM1 + MNXM217 + MNXM1104153 -> H2O + MNXM1104184 in the cytosol_2. MNXR190826_c2_r, encoded by HLX44_RS10380.
- H2O + MNXM1104184 -> MNXM1 + MNXM217 + MNXM1104153 in the cytosol_2. MNXR190826_c2, encoded by HLX44_RS09875.
- MNXM1 + MNXM738702 + MNXM310 -> MNXM5 + MNXM732881 in the cytosol_2. MNXR145410_c2_r, encoded by HLX44_RS08010 or HLX44_RS14155.
- MNXM1 + MNXM738702 + MNXM733586 -> MNXM5 + MNXM733956 in the cytosol_2. MNXR153351_c2_r, encoded by HLX44_RS06670 or HLX44_RS06280 or HLX44_RS10860 or HLX44_RS16605 or HLX44_RS17515 or HLX44_RS19360 or HLX44_RS20560 or HLX44_RS21635.
- MNXM1 + MNXM738571 + MNXM739620 -> H2O + MNXM732994 in the cytosol_2. MNXR147281_c2_r, encoded by HLX44_RS19545.
- H2O + MNXM732994 -> MNXM1 + MNXM738571 + MNXM739620 in the cytosol_2. MNXR147281_c2, encoded by HLX44_RS08135 or HLX44_RS14475 or HLX44_RS19385.
- MNXM1 + MNXM739620 + MNXM733610 -> H2O + MNXM738571 in the cytosol_2. MNXR147752_c2_r, encoded by HLX44_RS13240 and HLX44_RS13235.
- MNXM3 + MNXM738571 -> MNXM40333 + MNXM1107828 in the cytosol_2. MNXR147576_c2, encoded by HLX44_RS08465.
- MNXM40333 + MNXM394 -> MNXM3 + MNXM152 in the cytosol_2. MNXR101937_c2_r, encoded by HLX44_RS15225 or HLX44_RS20150.
- MNXM3 + MNXM152 -> MNXM40333 + MNXM394 in the cytosol_2. MNXR101937_c2, encoded by HLX44_RS03625.
- H2O + MNXM394 -> MNXM1 + MNXM9 + MNXM152 in the cytosol_2. MNXR102048_c2, encoded by HLX44_RS00950 or HLX44_RS18220.
- MNXM40333 + MNXM152 -> MNXM1 + MNXM3 + MNXM257 in the cytosol_2. MNXR97804_c2_r, encoded by HLX44_RS03970 or HLX44_RS05075.
- MNXM1 + MNXM739620 + MNXM734333 -> H2O + MNXM738571 in the cytosol_2. MNXR147754_c2_r, encoded by HLX44_RS13960.
- H2O + MNXM738571 -> MNXM1 + MNXM739620 + MNXM733610 in the cytosol_2. MNXR147752_c2, encoded by HLX44_RS14975 or HLX44_RS16330.
- MNXM1 + MNXM738702 + MNXM733553 -> MNXM5 + MNXM740827 in the cytosol_2. MNXR147860_c2_r, encoded by HLX44_RS10180.
- MNXM1 + MNXM733114 + MNXM728026 -> MNXM1104274 + MNXM735038 in the cytosol_2. MNXR148356_c2_r, encoded by HLX44_RS00405.
- MNXM1104274 + MNXM735038 -> MNXM1 + MNXM733114 + MNXM728026 in the cytosol_2. MNXR148356_c2, encoded by HLX44_RS15200.
- MNXM1 + MNXM91319 + MNXM741540 -> H2O + MNXM740052 in the cytosol_2. MNXR148616_c2_r, encoded by HLX44_RS10185.
- H2O + MNXM740052 -> MNXM1 + MNXM91319 + MNXM741540 in the cytosol_2. MNXR148616_c2, encoded by HLX44_RS04945.
- 2 MNXM1 + MNXM738702 + MNXM383 -> H2O + MNXM5 + MNXM518 in the cytosol_2. MNXR95746_c2_r, encoded by HLX44_RS02040 or HLX44_RS04635 or HLX44_RS11395 or HLX44_RS11525.
- MNXM1 + MNXM26 + MNXM732924 -> MNXM418 + MNXM741486 in the cytosol_2. MNXR152863_c2_r, encoded by HLX44_RS04150 or HLX44_RS04220 or HLX44_RS09055 or HLX44_RS14605 or HLX44_RS14965 or HLX44_RS19720.
- MNXM418 + MNXM741486 -> MNXM1 + MNXM26 + MNXM732923 in the cytosol_2. MNXR152862_c2, encoded by HLX44_RS10945.
- MNXM1 + MNXM733032 + MNXM8675 -> MNXM7696 + MNXM5258 in the cytosol_2. MNXR136195_c2_r, encoded by HLX44_RS18655.
- MNXM7696 + MNXM5258 -> MNXM1 + MNXM733032 + MNXM8675 in the cytosol_2. MNXR136195_c2, encoded by HLX44_RS07475.
- MNXM1 + MNXM733032 + MNXM8674 -> MNXM12742 + MNXM5258 in the cytosol_2. MNXR136196_c2_r, encoded by HLX44_RS18655.
- MNXM12742 + MNXM5258 -> MNXM1 + MNXM733032 + MNXM8674 in the cytosol_2. MNXR136196_c2, encoded by HLX44_RS07475.
- MNXM1 + MNXM733032 + MNXM8673 -> MNXM5258 + MNXM12741 in the cytosol_2. MNXR136197_c2_r, encoded by HLX44_RS18655.
- MNXM5258 + MNXM12741 -> MNXM1 + MNXM733032 + MNXM8673 in the cytosol_2. MNXR136197_c2, encoded by HLX44_RS07475.
- MNXM1 + MNXM9 + MNXM40333 + MNXM732402 -> MNXM3 + MNXM60 + MNXM90987 in the cytosol_2. MNXR148205_c2_r, encoded by HLX44_RS21040.
- MNXM3 + MNXM704 -> MNXM1 + MNXM40333 + MNXM266 in the cytosol_2. MNXR95433_c2, encoded by HLX44_RS15985.
- 2 MNXM1 + MNXM738702 + MNXM5656 -> H2O + MNXM5 + MNXM2968 in the cytosol_2. MNXR111838_c2_r, encoded by HLX44_RS11840.
- MNXM1 + MNXM12330 + MNXM2917 -> H2O + MNXM91637 in the cytosol_2. MNXR101066_c2_r, encoded by HLX44_RS00525 or HLX44_RS05155 or HLX44_RS08695 or HLX44_RS11390 or HLX44_RS11180.
- H2O + MNXM91637 -> MNXM1 + MNXM12330 + MNXM2917 in the cytosol_2. MNXR101066_c2, encoded by HLX44_RS00445 or HLX44_RS05085 or HLX44_RS04540 or HLX44_RS14085 or HLX44_RS16870 or HLX44_RS19465 or HLX44_RS21550 or HLX44_RS22855.
- MNXM1 + MNXM29 + MNXM726965 -> H2O + MNXM726749 in the cytosol_2. MNXR149049_c2_r, encoded by HLX44_RS09885.
- MNXM1 + MNXM735019 + MNXM9542 -> H2O + MNXM4621 in the cytosol_2. MNXR111810_c2_r, encoded by HLX44_RS09885 or HLX44_RS10550.
- H2O + MNXM4621 -> MNXM1 + MNXM735019 + MNXM9542 in the cytosol_2. MNXR111810_c2, no gene assigned.
- MNXM1 + MNXM3668 + MNXM2917 -> H2O + MNXM4044 in the cytosol_2. MNXR101454_c2_r, encoded by HLX44_RS12570.
- H2O + MNXM4044 -> MNXM1 + MNXM3668 + MNXM2917 in the cytosol_2. MNXR101454_c2, encoded by HLX44_RS05345 or HLX44_RS11390.
- MNXM1 + MNXM738702 + MNXM1104491 -> MNXM5 + MNXM1105855 in the cytosol_2. MNXR192435_c2_r, encoded by HLX44_RS10420.
- MNXM1105855 -> MNXM1107898 in the cytosol_2. MNXR145972_c2, encoded by HLX44_RS10945.
- MNXM1107898 -> MNXM1105856 in the cytosol_2. MNXR191976_c2_r, encoded by HLX44_RS06110 or HLX44_RS10420.
- MNXM1107898 -> MNXM1105855 in the cytosol_2. MNXR145972_c2_r, encoded by HLX44_RS14850.
- MNXM1 + MNXM738702 + MNXM146363 -> MNXM5 + MNXM737068 in the cytosol_2. MNXR173194_c2_r, encoded by HLX44_RS15625.
- MNXM1 + MNXM738702 + MNXM5071 -> MNXM5 + MNXM737068 in the cytosol_2. MNXR173195_c2_r, encoded by HLX44_RS08240.
- MNXM1 + MNXM738702 + MNXM730690 -> MNXM5 + MNXM740330 in the cytosol_2. MNXR173234_c2_r, encoded by HLX44_RS10420.
- MNXM1 + MNXM738702 + MNXM735718 -> MNXM5 + MNXM740330 in the cytosol_2. MNXR173235_c2_r, encoded by HLX44_RS10420.
- MNXM1 + MNXM738702 + MNXM732880 -> MNXM5 + MNXM1255 in the cytosol_2. MNXR116013_c2_r, encoded by HLX44_RS15140.
- MNXM1 + MNXM738702 + MNXM909 -> MNXM5 + MNXM90191 in the cytosol_2. MNXR103108_c2_r, encoded by HLX44_RS14850.
- MNXM1 + MNXM25 + MNXM319 -> MNXM738068 + MNXM820 in the cytosol_2. MNXR104380_c2_r, encoded by HLX44_RS06180.
- MNXM3 + MNXM738068 + MNXM735771 -> 2 MNXM1 + MNXM11 + MNXM728294 + MNXM730898 in the cytosol_2. MNXR103120_c2, encoded by HLX44_RS06845.
- 2 MNXM1 + MNXM738702 + MNXM77 -> MNXM5 + MNXM727062 in the cytosol_2. MNXR109760_c2_r, encoded by HLX44_RS00445 or HLX44_RS05085 or HLX44_RS04540 or HLX44_RS14085 or HLX44_RS14805 or HLX44_RS16870 or HLX44_RS19465 or HLX44_RS21550 or HLX44_RS22855.
- MNXM1 + MNXM738702 + MNXM310 -> MNXM5 + MNXM909 in the cytosol_2. MNXR101007_c2_r, encoded by HLX44_RS02745.
- MNXM1 + MNXM738702 + MNXM936 -> MNXM5 + MNXM34979 in the cytosol_2. MNXR173599_c2_r, encoded by HLX44_RS02065 or HLX44_RS04355.
- MNXM738068 + MNXM820 -> MNXM1 + MNXM25 + MNXM319 in the cytosol_2. MNXR104380_c2, encoded by HLX44_RS04945.
- MNXM69 + MNXM25 -> MNXM3963 in the cytosol_2. MNXR173102_c2_r, encoded by HLX44_RS15625.
- MNXM8 + MNXM3963 -> MNXM10 + MNXM13 + MNXM20 in the cytosol_2. MNXR173110_c2, no gene assigned.
- MNXM20 + MNXM644 -> MNXM1 + MNXM741173 + H2O + MNXM480 in the cytosol_2. MNXR97144_c2, encoded by HLX44_RS19920.
- MNXM741173 + MNXM3 + MNXM33047 -> MNXM1 + MNXM9 + MNXM40333 + MNXM723237 in the cytosol_2. MNXR135408_c2, encoded by HLX44_RS09675.
- MNXM40333 + MNXM572 -> MNXM1 + MNXM3 + MNXM234 in the cytosol_2. MNXR105160_c2_r, encoded by HLX44_RS03970 or HLX44_RS03845 or HLX44_RS11810.
- MNXM3 + MNXM458 -> MNXM40333 + MNXM2105 in the cytosol_2. MNXR96349_c2, encoded by HLX44_RS00445 or HLX44_RS05085 or HLX44_RS04540 or HLX44_RS14085 or HLX44_RS16870 or HLX44_RS19465 or HLX44_RS21550 or HLX44_RS22855.
- MNXM40333 + MNXM360 -> MNXM3 + MNXM411 in the cytosol_2. MNXR101939_c2_r, encoded by HLX44_RS00445 or HLX44_RS05085 or HLX44_RS04540 or HLX44_RS14085 or HLX44_RS14805 or HLX44_RS16870 or HLX44_RS19465 or HLX44_RS21550 or HLX44_RS22855.
- MNXM3 + MNXM341 -> MNXM1 + MNXM40333 + MNXM734080 in the cytosol_2. MNXR100390_c2, encoded by HLX44_RS10420.
- MNXM40333 + MNXM452 -> MNXM3 + MNXM572 in the cytosol_2. MNXR101938_c2_r, encoded by HLX44_RS07700 and HLX44_RS07705.
- MNXM3 + MNXM727819 -> MNXM1 + MNXM40333 + MNXM738644 in the cytosol_2. MNXR151801_c2, encoded by HLX44_RS00620 or HLX44_RS19595.
- MNXM40333 + MNXM728062 -> MNXM3 + MNXM2174 in the cytosol_2. MNXR145773_c2_r, encoded by HLX44_RS10945.
- MNXM3 + MNXM2174 -> MNXM40333 + MNXM728062 in the cytosol_2. MNXR145773_c2, no gene assigned.
- MNXM40333 + MNXM4296 -> MNXM1 + MNXM3 + MNXM1137660 in the cytosol_2. MNXR108581_c2_r, no gene assigned.
- MNXM3 + MNXM419 -> MNXM1 + MNXM40333 + MNXM454 in the cytosol_2. MNXR103362_c2, encoded by HLX44_RS13930.
- MNXM40333 + MNXM1101289 -> MNXM1 + MNXM3 + MNXM1104391 in the cytosol_2. MNXR103045_c2_r, encoded by HLX44_RS06395 or HLX44_RS13930.
- MNXM3 + MNXM1104787 -> MNXM1 + MNXM40333 + MNXM1106095 in the cytosol_2. MNXR147510_c2, encoded by HLX44_RS18430.
- MNXM40333 + MNXM6057 -> MNXM3 + MNXM734512 in the cytosol_2. MNXR149349_c2_r, encoded by HLX44_RS15570.
- MNXM3 + MNXM411 -> MNXM40333 + MNXM360 in the cytosol_2. MNXR101939_c2, encoded by HLX44_RS10380.
- MNXM1104207 + MNXM360 -> MNXM1 + MNXM1103302 + MNXM411 in the cytosol_2. MNXR190894_c2, encoded by HLX44_RS03490 or HLX44_RS03485 or HLX44_RS10335 or HLX44_RS18575.
- 2 H2O + MNXM360 -> MNXM1 + MNXM11 + MNXM729302 + MNXM234 in the cytosol_2. MNXR110979_c2, encoded by HLX44_RS13565.
- MNXM8 + MNXM360 -> MNXM1 + MNXM5 + MNXM411 in the cytosol_2. MNXR101886_c2, no gene assigned.
- H2O + MNXM360 -> MNXM1 + MNXM9 + MNXM411 in the cytosol_2. MNXR102046_c2, encoded by HLX44_RS14460.
- MNXM9 + MNXM1104207 -> MNXM1103205 + MNXM761 in the cytosol_2. MNXR188732_c2, no gene assigned.
- MNXM1103205 + MNXM1102325 -> MNXM9 + MNXM733458 in the cytosol_2. MNXR189834_c2_r, encoded by HLX44_RS07700 and HLX44_RS07705.
- MNXM9 + MNXM733458 -> MNXM1103205 + MNXM1102325 in the cytosol_2. MNXR189834_c2, encoded by HLX44_RS01270.
- MNXM9 + MNXM1103769 -> MNXM1103205 + MNXM174 in the cytosol_2. MNXR188726_c2, encoded by HLX44_RS01260.
- MNXM9 + MNXM730841 -> MNXM1 + MNXM1103205 + MNXM1094080 in the cytosol_2. MNXR107431_c2, encoded by HLX44_RS10295.
- MNXM9 + MNXM1106022 -> MNXM1137670 + MNXM1106066 in the cytosol_2. MNXR147776_c2, encoded by HLX44_RS16655 or HLX44_RS17770 or HLX44_RS19940.
- MNXM1137670 -> MNXM1105026 in the cytosol_2. MNXR134274_c2, encoded by HLX44_RS12695.
- MNXM1105026 -> MNXM729613 in the cytosol_2. MNXR173094_c2, encoded by HLX44_RS14310.
- MNXM729613 -> MNXM1137670 in the cytosol_2. MNXR146755_c2_r, encoded by HLX44_RS05475 or HLX44_RS15365.
- MNXM1137670 + MNXM736965 -> MNXM1107192 + MNXM1106720 in the cytosol_2. MNXR148097_c2_r, encoded by HLX44_RS03370 and HLX44_RS03375.
- MNXM1107192 + MNXM1106720 -> MNXM1137670 + MNXM736965 in the cytosol_2. MNXR148097_c2, encoded by HLX44_RS03860.
- MNXM1137670 + MNXM729800 -> H2O + MNXM730507 in the cytosol_2. MNXR152137_c2_r, encoded by HLX44_RS07475.
- H2O + MNXM730507 -> MNXM1137670 + MNXM729800 in the cytosol_2. MNXR152137_c2, encoded by HLX44_RS03645.
- MNXM1137670 + MNXM729800 -> H2O + MNXM10816 in the cytosol_2. MNXR96248_c2_r, encoded by HLX44_RS07475.
- H2O + MNXM10816 -> MNXM1137670 + MNXM729800 in the cytosol_2. MNXR96248_c2, encoded by HLX44_RS03645.
- MNXM1105026 + MNXM736965 -> MNXM1107192 + MNXM1106720 in the cytosol_2. MNXR173330_c2_r, encoded by HLX44_RS06110 or HLX44_RS10420.
- MNXM1107192 + MNXM1106720 -> MNXM1105026 + MNXM736965 in the cytosol_2. MNXR173330_c2, encoded by HLX44_RS04945.
- MNXM1105026 -> MNXM1137670 in the cytosol_2. MNXR134274_c2_r, encoded by HLX44_RS15985.
- MNXM736965 + MNXM1105027 -> MNXM1107192 + MNXM1106720 in the cytosol_2. MNXR173331_c2_r, encoded by HLX44_RS16950 or HLX44_RS18845 or HLX44_RS19965.
- MNXM1107192 + MNXM1106720 -> MNXM736965 + MNXM1105027 in the cytosol_2. MNXR173331_c2, encoded by HLX44_RS06610 or HLX44_RS17120.
- MNXM1105027 -> MNXM729613 in the cytosol_2. MNXR146754_c2, encoded by HLX44_RS10325.
- MNXM729613 -> MNXM1105026 in the cytosol_2. MNXR173094_c2_r, encoded by HLX44_RS10325.
- MNXM729613 -> MNXM1105027 in the cytosol_2. MNXR146754_c2_r, encoded by HLX44_RS10420.
- MNXM3 + MNXM1105027 -> MNXM1 + MNXM40333 + MNXM1105855 in the cytosol_2. MNXR191954_c2, encoded by HLX44_RS10420.
- MNXM40333 + MNXM93334 -> MNXM3 + MNXM93335 in the cytosol_2. MNXR135312_c2_r, encoded by HLX44_RS09675.
- MNXM3 + MNXM735686 -> MNXM1 + MNXM40333 + MNXM901 in the cytosol_2. MNXR146243_c2, encoded by HLX44_RS03490 or HLX44_RS03485 or HLX44_RS10335.
- MNXM3 + MNXM548 -> MNXM1 + MNXM40333 + MNXM366 in the cytosol_2. MNXR103357_c2, encoded by HLX44_RS00445 or HLX44_RS05085 or HLX44_RS04540 or HLX44_RS14085 or HLX44_RS16870 or HLX44_RS19465 or HLX44_RS21550 or HLX44_RS22855.
- MNXM3 + MNXM731177 -> MNXM1 + MNXM40333 + MNXM732594 in the cytosol_2. MNXR151239_c2, encoded by HLX44_RS05525.
- MNXM3 + MNXM529 + MNXM741612 -> MNXM1 + MNXM9 + MNXM1446 + MNXM40333 in the cytosol_2. MNXR147821_c2, no gene assigned.
- MNXM1104679 + MNXM1446 + MNXM3 -> MNXM1 + MNXM9 + MNXM40333 + MNXM732168 in the cytosol_2. MNXR148841_c2, encoded by HLX44_RS06395 or HLX44_RS13930.
- MNXM9 + MNXM935 -> MNXM732487 + MNXM1108138 in the cytosol_2. MNXR146182_c2, encoded by HLX44_RS03940.
- MNXM732487 + MNXM1108138 -> MNXM9 + MNXM935 in the cytosol_2. MNXR146182_c2_r, encoded by HLX44_RS12665.
- MNXM9 + MNXM736546 -> MNXM1137670 + MNXM1106066 in the cytosol_2. MNXR110947_c2, encoded by HLX44_RS11890.
- MNXM9 + MNXM1106022 -> MNXM1137670 + MNXM1106068 in the cytosol_2. MNXR134791_c2, encoded by HLX44_RS02710.
- MNXM9 + MNXM1106000 -> MNXM1106066 + MNXM1105027 in the cytosol_2. MNXR173221_c2, encoded by HLX44_RS15625.
- MNXM9 + MNXM1106022 -> MNXM1105026 + MNXM1106066 in the cytosol_2. MNXR173309_c2, encoded by HLX44_RS15625.
- MNXM9 + MNXM1106022 -> MNXM1106066 + MNXM1105027 in the cytosol_2. MNXR173310_c2, encoded by HLX44_RS06105.
- MNXM9 + MNXM736546 -> MNXM1105026 + MNXM1106066 in the cytosol_2. MNXR173515_c2, encoded by HLX44_RS04150 or HLX44_RS09055 or HLX44_RS14605 or HLX44_RS19720.
- MNXM9 + MNXM736546 -> MNXM1106066 + MNXM1105027 in the cytosol_2. MNXR173516_c2, encoded by HLX44_RS03940 or HLX44_RS02895.
- MNXM9 + MNXM1103313 -> MNXM168 + MNXM5554 in the cytosol_2. MNXR118608_c2, encoded by HLX44_RS19775.
- MNXM168 + MNXM1108220 -> H2O + MNXM1103313 in the cytosol_2. MNXR192383_c2_r, encoded by HLX44_RS18630.
- MNXM168 + MNXM736136 -> H2O + MNXM1103313 in the cytosol_2. MNXR152705_c2_r, encoded by HLX44_RS06400.
- MNXM168 + MNXM3548 -> H2O + MNXM1105760 in the cytosol_2. MNXR173173_c2_r, encoded by HLX44_RS10420.
- H2O + MNXM1105760 -> MNXM168 + MNXM3548 in the cytosol_2. MNXR173173_c2, encoded by HLX44_RS13425.
- MNXM3548 -> MNXM732914 in the cytosol_2. MNXR150194_c2_r, encoded by HLX44_RS15390.
- MNXM732914 -> MNXM3548 in the cytosol_2. MNXR150194_c2, encoded by HLX44_RS00445 or HLX44_RS05085 or HLX44_RS04540 or HLX44_RS14085 or HLX44_RS16870 or HLX44_RS19465 or HLX44_RS21550 or HLX44_RS22855.
- MNXM158 + MNXM3548 -> H2O + MNXM1103104 in the cytosol_2. MNXR173147_c2_r, encoded by HLX44_RS14310.
- MNXM1103428 + MNXM1103104 -> MNXM1 + MNXM1104823 + MNXM1104559 in the cytosol_2. MNXR189906_c2, encoded by HLX44_RS08590.
- H2O + MNXM1103104 -> MNXM158 + MNXM1108051 in the cytosol_2. MNXR173048_c2, encoded by HLX44_RS18045.
- MNXM158 + MNXM1108051 -> H2O + MNXM1103104 in the cytosol_2. MNXR173048_c2_r, encoded by HLX44_RS18860.
- MNXM1103104 + MNXM394 -> MNXM1 + MNXM1104823 + MNXM152 in the cytosol_2. MNXR190950_c2, encoded by ((HLX44_RS00445 or HLX44_RS01270 or HLX44_RS02065 or HLX44_RS01945 or HLX44_RS01940 or HLX44_RS01940 or HLX44_RS01950 or HLX44_RS03615 or HLX44_RS03490 or HLX44_RS03485 or HLX44_RS02660 or HLX44_RS02730 or HLX44_RS02735 or HLX44_RS03115 or HLX44_RS03090 or HLX44_RS04715 or HLX44_RS05085 or HLX44_RS05320 or HLX44_RS04355 or HLX44_RS04540 or HLX44_RS04705 or HLX44_RS04705 or HLX44_RS04710 or HLX44_RS04710 or HLX44_RS06400 or HLX44_RS06110 or HLX44_RS05550 or HLX44_RS05895 or HLX44_RS07445 or HLX44_RS06945 or HLX44_RS06950 or HLX44_RS08935 or HLX44_RS08660 or HLX44_RS08655 or HLX44_RS08610 or HLX44_RS08420 or HLX44_RS09680 or HLX44_RS09685 or HLX44_RS09695 or HLX44_RS09720 or HLX44_RS09710 or HLX44_RS10585 or HLX44_RS10335 or HLX44_RS10215 or HLX44_RS10420 or HLX44_RS11580 or HLX44_RS11810 or HLX44_RS13630 or HLX44_RS13920 or HLX44_RS14085 or HLX44_RS14600 or HLX44_RS14470 or HLX44_RS15130 or HLX44_RS15625 or HLX44_RS16270 or HLX44_RS16270 or HLX44_RS16275 or HLX44_RS16275 or HLX44_RS16280 or HLX44_RS16310 or HLX44_RS16315 or HLX44_RS16870 or HLX44_RS16725 or HLX44_RS16790 or HLX44_RS17015 or HLX44_RS18380 or HLX44_RS18195 or HLX44_RS19465 or HLX44_RS19730 or HLX44_RS20545 or HLX44_RS21550 or HLX44_RS21890 or HLX44_RS21920 or HLX44_RS21925 or HLX44_RS21965 or HLX44_RS22855) and (HLX44_RS01940 or HLX44_RS01950 or HLX44_RS01950 or HLX44_RS01950 or HLX44_RS15970) and HLX44_RS04660 and (HLX44_RS08690 or HLX44_RS15015 or HLX44_RS15010) and HLX44_RS09360 and (HLX44_RS11060 or HLX44_RS16585 or HLX44_RS16355) and HLX44_RS14985 and HLX44_RS15980 and HLX44_RS21205 and HLX44_RS21200) or HLX44_RS06985.
- MNXM1103104 + MNXM452 -> MNXM1 + MNXM1104823 + MNXM572 in the cytosol_2. MNXR190954_c2, encoded by HLX44_RS10295.
- H2O + MNXM1103104 -> MNXM158 + MNXM3548 in the cytosol_2. MNXR173147_c2, encoded by HLX44_RS15625.
- MNXM123 + MNXM1108051 -> H2O + MNXM731818 in the cytosol_2. MNXR146298_c2_r, encoded by HLX44_RS08065.
- H2O + MNXM731818 -> MNXM123 + MNXM1108051 in the cytosol_2. MNXR146298_c2, encoded by HLX44_RS04035.
- MNXM123 + MNXM726753 -> MNXM1 + 2 MNXM738804 in the cytosol_2. MNXR145178_c2, encoded by HLX44_RS03790 or HLX44_RS19760.
- MNXM738804 -> MNXM652 + MNXM1454 in the cytosol_2. MNXR112155_c2, encoded by HLX44_RS11485.
- H2O + MNXM1454 -> MNXM729302 + MNXM159 in the cytosol_2. MNXR112157_c2, encoded by HLX44_RS02040 or HLX44_RS04635 or HLX44_RS11395 or HLX44_RS11525.
- MNXM652 + MNXM1454 -> MNXM738804 in the cytosol_2. MNXR112155_c2_r, encoded by HLX44_RS10420.
- MNXM20 + MNXM738804 -> MNXM741173 + MNXM276 in the cytosol_2. MNXR95923_c2_r, encoded by HLX44_RS03360 or HLX44_RS21635.
- MNXM741173 + MNXM3 + MNXM90886 -> MNXM1 + MNXM11 + MNXM728294 + MNXM731037 in the cytosol_2. MNXR145083_c2, encoded by (HLX44_RS18835 or HLX44_RS19975) and HLX44_RS18840.
- MNXM741173 + MNXM1505 -> MNXM20 + MNXM1786 in the cytosol_2. MNXR105074_c2, encoded by HLX44_RS14975 or HLX44_RS16330.
- MNXM20 + MNXM1786 -> MNXM741173 + MNXM1505 in the cytosol_2. MNXR105074_c2_r, encoded by HLX44_RS06400 and HLX44_RS13935.
- MNXM741173 + MNXM1093051 -> MNXM20 + MNXM741175 in the cytosol_2. MNXR102220_c2_r, encoded by HLX44_RS10715 or HLX44_RS17585 or HLX44_RS17875 or HLX44_RS18535.
- MNXM727276 + MNXM8 + MNXM20 -> MNXM10 + MNXM13 + MNXM1104774 in the cytosol_2. MNXR190634_c2, encoded by HLX44_RS11390 or HLX44_RS20590.
- MNXM3 + MNXM20 + MNXM60 -> MNXM1 + MNXM9 + MNXM40333 + MNXM1093495 in the cytosol_2. MNXR111772_c2, encoded by HLX44_RS15265 or HLX44_RS15380.
- MNXM9 + MNXM142 -> H2O + MNXM1334 in the cytosol_2. MNXR104846_c2_r, encoded by HLX44_RS19595.
- MNXM1334 + MNXM732923 -> MNXM9 + MNXM731932 in the cytosol_2. MNXR102639_c2, encoded by HLX44_RS14850.
- H2O + MNXM731932 -> MNXM737787 + MNXM733066 in the cytosol_2. MNXR104317_c2_r, encoded by HLX44_RS12290.
- MNXM3 + MNXM737787 + MNXM91028 -> 2 MNXM1 + MNXM11 + MNXM728294 + MNXM741353 in the cytosol_2. MNXR146418_c2, encoded by HLX44_RS02510 or HLX44_RS06045 or HLX44_RS05960.
- MNXM737787 + MNXM123 -> H2O + MNXM319 in the cytosol_2. MNXR97019_c2, encoded by HLX44_RS03075 or HLX44_RS04945.
- H2O + MNXM319 -> MNXM23 + MNXM729302 + MNXM123 in the cytosol_2. MNXR96469_c2, encoded by HLX44_RS13430 or HLX44_RS16650.
- MNXM123 -> MNXM1 + MNXM124865 + MNXM1454 in the cytosol_2. MNXR112153_c2, encoded by HLX44_RS02040 or HLX44_RS04635 or HLX44_RS11395 or HLX44_RS11525.
- MNXM123 + MNXM1108057 -> MNXM731818 in the cytosol_2. MNXR146295_c2_r, encoded by HLX44_RS01810.
- MNXM731818 -> MNXM123 + MNXM1108057 in the cytosol_2. MNXR146295_c2, encoded by HLX44_RS07275.
- H2O + MNXM319 -> MNXM737787 + MNXM123 in the cytosol_2. MNXR97019_c2_r, encoded by HLX44_RS10420.
- MNXM737787 + MNXM1103753 -> H2O + MNXM29 + MNXM1103747 in the cytosol_2. MNXR112540_c2, encoded by HLX44_RS10380.
- MNXM3 + MNXM29 + MNXM90340 -> MNXM1 + MNXM11 + MNXM728294 + MNXM741183 in the cytosol_2. MNXR145098_c2, encoded by HLX44_RS05960.
- MNXM735438 + MNXM29 -> MNXM1 + MNXM732620 + MNXM1984 in the cytosol_2. MNXR111096_c2, encoded by HLX44_RS21890.
- MNXM29 + MNXM738432 -> H2O + MNXM1108524 in the cytosol_2. MNXR191261_c2_r, encoded by HLX44_RS06395 or HLX44_RS13930.
- H2O + MNXM1108524 -> MNXM29 + MNXM738432 in the cytosol_2. MNXR191261_c2, encoded by HLX44_RS02060 or HLX44_RS08390.
- MNXM282 + MNXM738432 -> H2O + MNXM9132 in the cytosol_2. MNXR108919_c2_r, encoded by HLX44_RS14975 or HLX44_RS16330.
- H2O + MNXM9132 -> MNXM282 + MNXM738432 in the cytosol_2. MNXR108919_c2, encoded by HLX44_RS01285.
- MNXM9 + MNXM1365 -> MNXM73 + MNXM1265 in the cytosol_2. MNXR103226_c2_r, encoded by HLX44_RS03170.
- H2O + MNXM73 + MNXM258 -> MNXM9 + MNXM1219 in the cytosol_2. MNXR97218_c2, encoded by HLX44_RS08265.
- MNXM1219 -> MNXM9 + MNXM736874 in the cytosol_2. MNXR153354_c2, encoded by HLX44_RS10715 or HLX44_RS21555.
- MNXM736874 -> H2O + MNXM611 in the cytosol_2. MNXR153359_c2, encoded by HLX44_RS08610 or HLX44_RS10330 or HLX44_RS18195.
- MNXM9 + MNXM1802 -> H2O + MNXM759 in the cytosol_2. MNXR95024_c2_r, encoded by HLX44_RS00445 or HLX44_RS05085 or HLX44_RS16870 or HLX44_RS21550 or HLX44_RS22855.
- H2O + MNXM759 -> MNXM9 + MNXM1802 in the cytosol_2. MNXR95024_c2, encoded by HLX44_RS10715 or HLX44_RS17585 or HLX44_RS17875 or HLX44_RS18535.
- MNXM9 + MNXM6921 -> MNXM1103205 + MNXM1993 in the cytosol_2. MNXR111790_c2_r, encoded by HLX44_RS00445 or HLX44_RS05085 or HLX44_RS04540 or HLX44_RS14085 or HLX44_RS16870 or HLX44_RS19465 or HLX44_RS21550 or HLX44_RS22855.
- MNXM9 + MNXM6122 -> MNXM1108138 + MNXM1993 in the cytosol_2. MNXR150189_c2_r, encoded by HLX44_RS00445 or HLX44_RS05085 or HLX44_RS04540 or HLX44_RS14085 or HLX44_RS16870 or HLX44_RS19465 or HLX44_RS21550 or HLX44_RS22855.
- MNXM8 + MNXM759 -> MNXM1 + MNXM10 + MNXM1979 in the cytosol_2. MNXR109761_c2, encoded by HLX44_RS03615.
- MNXM8 + MNXM759 -> MNXM10 + MNXM13 + MNXM1213 in the cytosol_2. MNXR109874_c2, encoded by HLX44_RS01080 or HLX44_RS02420 or HLX44_RS18550.
- MNXM73 + MNXM726339 -> MNXM1348 in the cytosol_2. MNXR111106_c2, encoded by HLX44_RS00445 or HLX44_RS05085 or HLX44_RS04540 or HLX44_RS14085 or HLX44_RS14805 or HLX44_RS16870 or HLX44_RS19465 or HLX44_RS21550 or HLX44_RS22855.
- H2O + MNXM73 -> MNXM275 in the cytosol_2. MNXR97932_c2_r, encoded by HLX44_RS14805 or HLX44_RS19465.
- MNXM275 -> H2O + MNXM73 in the cytosol_2. MNXR97932_c2, encoded by HLX44_RS01080 or HLX44_RS02420 or HLX44_RS02730 or HLX44_RS03975 or HLX44_RS04730 or HLX44_RS05070 or HLX44_RS11160 or HLX44_RS11950 or HLX44_RS15125 or HLX44_RS16910 or HLX44_RS17375 or HLX44_RS18550 or HLX44_RS18575.
- MNXM275 -> MNXM727604 in the cytosol_2. MNXR102547_c2, encoded by HLX44_RS13425.
- MNXM727604 -> MNXM275 in the cytosol_2. MNXR102547_c2_r, encoded by HLX44_RS05075.
- MNXM20 + MNXM733010 -> MNXM741173 + MNXM1106168 in the cytosol_2. MNXR148083_c2, encoded by HLX44_RS06180.
- MNXM741173 + MNXM1106168 -> MNXM20 + MNXM733010 in the cytosol_2. MNXR148083_c2_r, encoded by HLX44_RS03940 or HLX44_RS02895.
- H2O + MNXM1104266 + MNXM20 -> MNXM1 + MNXM727276 + MNXM1104627 in the cytosol_2. MNXR188216_c2_r, encoded by HLX44_RS12570.
- MNXM727276 + MNXM1104572 -> MNXM1 + MNXM1104266 + MNXM1106160 in the cytosol_2. MNXR190507_c2, no gene assigned.
- 2 MNXM1104266 + MNXM408 -> 2 MNXM1 + 2 MNXM727276 + MNXM4676 in the cytosol_2. MNXR136136_c2, encoded by HLX44_RS02040 or HLX44_RS04635 or HLX44_RS11395 or HLX44_RS11525.
- MNXM3 + MNXM727276 + MNXM750 -> MNXM1 + MNXM11 + MNXM728294 + MNXM1093479 in the cytosol_2. MNXR191037_c2, encoded by HLX44_RS17450.
- MNXM3 + MNXM727276 + MNXM65318 -> MNXM11 + MNXM728294 + MNXM90369 in the cytosol_2. MNXR136032_c2, encoded by HLX44_RS05375 or HLX44_RS06670 or HLX44_RS17515.
- MNXM3 + MNXM727276 + MNXM236 -> MNXM1 + MNXM11 + MNXM728294 + MNXM1104352 in the cytosol_2. MNXR190231_c2, encoded by HLX44_RS06580 or HLX44_RS09885 or HLX44_RS11325 or HLX44_RS12125 or HLX44_RS13410 or HLX44_RS16630.
- MNXM3 + MNXM727276 + MNXM402 -> MNXM1 + MNXM11 + MNXM728294 + MNXM1104435 in the cytosol_2. MNXR191000_c2, encoded by HLX44_RS03360 or HLX44_RS21635.
- H2O + MNXM1104435 -> MNXM1 + MNXM727276 + MNXM402 in the cytosol_2. MNXR190982_c2, encoded by HLX44_RS04150 or HLX44_RS04220 or HLX44_RS09055 or HLX44_RS14605 or HLX44_RS14965 or HLX44_RS19720.
- MNXM3 + MNXM727276 + MNXM8601 -> MNXM1 + MNXM11 + MNXM728294 + MNXM18743 in the cytosol_2. MNXR136150_c2, encoded by HLX44_RS18655.
- MNXM3 + MNXM727276 + MNXM8600 -> MNXM1 + MNXM11 + MNXM728294 + MNXM16086 in the cytosol_2. MNXR136151_c2, encoded by HLX44_RS08690 or HLX44_RS15015.
- MNXM3 + MNXM727276 + MNXM8602 -> MNXM1 + MNXM11 + MNXM728294 + MNXM18744 in the cytosol_2. MNXR136152_c2, encoded by HLX44_RS09770.
- MNXM3 + MNXM727276 + MNXM3990 -> MNXM11 + MNXM728294 + MNXM8749 in the cytosol_2. MNXR136347_c2, no gene assigned.
- MNXM3 + MNXM727276 + MNXM4586 -> MNXM11 + MNXM728294 + MNXM8304 in the cytosol_2. MNXR136348_c2, encoded by HLX44_RS01570.
- MNXM3 + MNXM727276 + MNXM3272 -> MNXM11 + MNXM728294 + MNXM8751 in the cytosol_2. MNXR136349_c2, encoded by HLX44_RS18655.
- MNXM3 + MNXM727276 + MNXM3273 -> MNXM11 + MNXM728294 + MNXM8753 in the cytosol_2. MNXR136350_c2, encoded by HLX44_RS14300 or HLX44_RS17450.
- MNXM3 + MNXM727276 + MNXM734130 -> MNXM11 + MNXM728294 + MNXM8755 in the cytosol_2. MNXR136352_c2, encoded by HLX44_RS07920 or HLX44_RS10430.
- MNXM3 + MNXM727276 + MNXM1107708 -> MNXM1 + MNXM11 + MNXM728294 + 2 MNXM1105956 in the cytosol_2. MNXR151340_c2, encoded by HLX44_RS09885.
- H2O + MNXM1105956 -> MNXM1 + MNXM727276 + MNXM1107708 in the cytosol_2. MNXR180668_c2, encoded by HLX44_RS19595.
- MNXM727276 + MNXM8 + MNXM1105058 -> MNXM10 + MNXM13 + MNXM1106156 in the cytosol_2. MNXR101667_c2, encoded by HLX44_RS10330.
- MNXM727276 + MNXM9096 -> MNXM1277 + MNXM1105985 in the cytosol_2. MNXR190920_c2_r, encoded by HLX44_RS11840.
- MNXM1277 + MNXM1105985 -> MNXM727276 + MNXM738205 in the cytosol_2. MNXR135216_c2, encoded by HLX44_RS08035 or HLX44_RS15245.
- MNXM727276 + MNXM730792 -> MNXM1104535 + MNXM1277 in the cytosol_2. MNXR190204_c2_r, encoded by HLX44_RS14975 or HLX44_RS16330.
- MNXM1104535 + MNXM1277 -> MNXM727276 + MNXM730790 in the cytosol_2. MNXR153366_c2, encoded by HLX44_RS01945 or HLX44_RS04710.
- MNXM727276 + MNXM731117 -> MNXM1104266 + MNXM738499 in the cytosol_2. MNXR111474_c2_r, encoded by HLX44_RS06400 and HLX44_RS13935.
- MNXM1104266 + MNXM458 -> MNXM26 + MNXM1104300 in the cytosol_2. MNXR147175_c2_r, encoded by HLX44_RS15625.
- MNXM26 + MNXM5116 -> H2O + MNXM1107574 in the cytosol_2. MNXR109369_c2_r, encoded by HLX44_RS00445 or HLX44_RS05085 or HLX44_RS04540 or HLX44_RS16870 or HLX44_RS19465 or HLX44_RS21550 or HLX44_RS22855.
- H2O + MNXM1107574 -> MNXM26 + MNXM5116 in the cytosol_2. MNXR109369_c2, encoded by HLX44_RS00445 or HLX44_RS05085 or HLX44_RS04540 or HLX44_RS14085 or HLX44_RS14805 or HLX44_RS16870 or HLX44_RS19465 or HLX44_RS21550 or HLX44_RS22855.
- MNXM26 + MNXM1104673 -> MNXM1 + MNXM1104266 + MNXM728199 in the cytosol_2. MNXR109645_c2_r, encoded by HLX44_RS15390.
- MNXM1104266 + MNXM729595 -> MNXM26 + MNXM1103802 in the cytosol_2. MNXR190492_c2_r, encoded by HLX44_RS03520 or HLX44_RS14280 or HLX44_RS23325.
- MNXM26 + MNXM738113 -> MNXM1 + MNXM1104266 + MNXM5523 in the cytosol_2. MNXR111417_c2_r, encoded by HLX44_RS06395.
- MNXM1104266 + MNXM738155 -> MNXM727276 + MNXM733979 in the cytosol_2. MNXR111670_c2_r, encoded by HLX44_RS11180 or HLX44_RS14300 or HLX44_RS19745.
- MNXM727276 + MNXM731112 -> MNXM1104266 + MNXM738494 in the cytosol_2. MNXR111478_c2_r, encoded by HLX44_RS06400 and HLX44_RS13935.
- MNXM727276 + MNXM731107 -> MNXM1104266 + MNXM731086 in the cytosol_2. MNXR111482_c2_r, encoded by HLX44_RS07790.
- MNXM727276 + MNXM91783 -> MNXM1104266 + MNXM1104405 in the cytosol_2. MNXR111520_c2_r, encoded by HLX44_RS07790.
- H2O + MNXM1104405 -> 2 MNXM1 + MNXM727276 + MNXM7161 in the cytosol_2. MNXR111752_c2, encoded by HLX44_RS07970.
- MNXM727276 + MNXM739237 -> MNXM1104266 + MNXM1106061 in the cytosol_2. MNXR111536_c2_r, encoded by HLX44_RS10325.
- MNXM727276 + MNXM1104147 -> MNXM1106156 + MNXM1103837 in the cytosol_2. MNXR188833_c2_r, encoded by HLX44_RS10420.
- MNXM26 + MNXM733979 -> MNXM2078 in the cytosol_2. MNXR111669_c2_r, encoded by HLX44_RS09675.
- MNXM2078 -> MNXM26 + MNXM733979 in the cytosol_2. MNXR111669_c2, encoded by HLX44_RS07790.
- MNXM26 + MNXM3159 -> MNXM1 + MNXM1104266 + MNXM733230 in the cytosol_2. MNXR116529_c2_r, encoded by HLX44_RS06110 or HLX44_RS10420.
- MNXM8 + MNXM733230 -> MNXM1 + MNXM10 + MNXM20 in the cytosol_2. MNXR114634_c2, no gene assigned.
- MNXM20 + MNXM2224 -> MNXM741173 + MNXM2225 in the cytosol_2. MNXR110239_c2_r, encoded by HLX44_RS14975 or HLX44_RS16330.
- MNXM741173 + MNXM404 -> MNXM20 + MNXM1106761 in the cytosol_2. MNXR192686_c2_r, encoded by HLX44_RS19125 or HLX44_RS21350.
- MNXM840 + MNXM20 -> MNXM741173 + MNXM361 in the cytosol_2. MNXR97074_c2_r, encoded by HLX44_RS05140 or HLX44_RS07940.
- MNXM741173 + MNXM732866 -> MNXM20 + MNXM199 in the cytosol_2. MNXR96230_c2_r, encoded by HLX44_RS06720 or HLX44_RS09280.
- MNXM3 + MNXM199 + MNXM90885 -> MNXM1 + MNXM11 + MNXM728294 + MNXM741267 in the cytosol_2. MNXR146738_c2, encoded by HLX44_RS18830.
- MNXM741173 + MNXM1458 -> MNXM37 + MNXM337 in the cytosol_2. MNXR95440_c2_r, encoded by HLX44_RS05735 or HLX44_RS08200.
- MNXM337 -> MNXM737312 in the cytosol_2. MNXR153200_c2, encoded by HLX44_RS06735.
- MNXM741173 + MNXM737312 -> MNXM20 + MNXM696 in the cytosol_2. MNXR149850_c2_r, encoded by HLX44_RS03180 or HLX44_RS19220 or HLX44_RS19445 or HLX44_RS22860.
- MNXM37 + MNXM337 -> MNXM741173 + MNXM1458 in the cytosol_2. MNXR95440_c2, encoded by HLX44_RS06725.
- MNXM1458 -> MNXM1 + MNXM23 + MNXM421 in the cytosol_2. MNXR95436_c2, encoded by HLX44_RS21025.
- MNXM421 + MNXM728662 -> H2O + MNXM722728 in the cytosol_2. MNXR140386_c2, encoded by HLX44_RS01945 and (HLX44_RS01940 or HLX44_RS01940 or HLX44_RS01950 or HLX44_RS04705 or HLX44_RS04710 or HLX44_RS06945 or HLX44_RS06950 or HLX44_RS16275 or HLX44_RS16280).
- MNXM421 + MNXM727068 -> MNXM1 + MNXM11 + MNXM722728 in the cytosol_2. MNXR151976_c2, encoded by HLX44_RS01945 and (HLX44_RS01940 or HLX44_RS01940 or HLX44_RS01950 or HLX44_RS04705 or HLX44_RS04710 or HLX44_RS06945 or HLX44_RS06950 or HLX44_RS16275 or HLX44_RS16280).
- MNXM741173 + MNXM263 -> MNXM20 + MNXM268 in the cytosol_2. MNXR95160_c2_r, encoded by HLX44_RS14625.
- MNXM741173 + MNXM1103447 -> MNXM20 + MNXM728337 in the cytosol_2. MNXR190730_c2_r, encoded by HLX44_RS01260.
- MNXM3 + MNXM728337 + MNXM90879 -> MNXM1 + MNXM11 + MNXM728294 + MNXM741226 in the cytosol_2. MNXR145295_c2, encoded by HLX44_RS05960.
- MNXM741173 + MNXM162546 -> H2O + MNXM734248 in the cytosol_2. MNXR100134_c2_r, encoded by HLX44_RS09355.
- H2O + MNXM734248 -> MNXM741173 + MNXM162546 in the cytosol_2. MNXR100134_c2, encoded by HLX44_RS01995.
- MNXM162546 + MNXM2091 -> MNXM734248 + MNXM735848 in the cytosol_2. MNXR148422_c2_r, encoded by HLX44_RS21040.
- MNXM734248 + MNXM735848 -> MNXM162546 + MNXM2091 in the cytosol_2. MNXR148422_c2, no gene assigned.
- MNXM741173 + MNXM305 -> MNXM20 + MNXM732376 in the cytosol_2. MNXR151409_c2_r, encoded by HLX44_RS00445 or HLX44_RS05085 or HLX44_RS14085 or HLX44_RS16870 or HLX44_RS19465 or HLX44_RS21550 or HLX44_RS22855.
- MNXM741173 + MNXM1105732 -> H2O + MNXM4026 in the cytosol_2. MNXR101011_c2_r, encoded by HLX44_RS00525 or HLX44_RS05345 or HLX44_RS11390 or HLX44_RS13765.
- H2O + MNXM4026 -> MNXM741173 + MNXM1105732 in the cytosol_2. MNXR101011_c2, no gene assigned.
- MNXM1105732 + MNXM732866 -> MNXM23 + MNXM199 in the cytosol_2. MNXR105217_c2_r, encoded by HLX44_RS06720 or HLX44_RS09280.
- MNXM1105732 + MNXM12354 -> H2O + MNXM163857 in the cytosol_2. MNXR134413_c2_r, encoded by HLX44_RS13610.